# Cardiolipin Biosynthesis CL(i-13:0/i-21:0/24:0/25:0) (SMP0581590)

Organism: Bos taurus
Category: Metabolite Pathway / Metabolic
Propagated by homology from SMP0485117

## Summary
Cardiolipin (CL) is an important component of the inner mitochondrial membrane where it constitutes about 20% of the total lipid composition. It is essential for the optimal function of numerous enzymes that are involved in mitochondrial energy metabolism (Wikipedia). Cardiolipin biosynthesis occurs mainly in the mitochondria, but there also exists an alternative synthesis route for CDP-diacylglycerol that takes place in the endoplasmic reticulum. This second route may supplement this pathway. All membrane-localized enzymes are coloured dark green in the image. First, dihydroxyacetone phosphate (or glycerone phosphate) from glycolysis is used by the cytosolic enzyme glycerol-3-phosphate dehydrogenase [NAD(+)] to synthesize sn-glycerol 3-phosphate. Second, the mitochondrial outer membrane enzyme glycerol-3-phosphate acyltransferase esterifies an acyl-group to the sn-1 position of sn-glycerol 3-phosphate to form 1-acyl-sn-glycerol 3-phosphate (lysophosphatidic acid or LPA). Third, the enzyme 1-acyl-sn-glycerol-3-phosphate acyltransferase converts LPA into phosphatidic acid (PA or 1,2-diacyl-sn-glycerol 3-phosphate) by esterifying an acyl-group to the sn-2 position of the glycerol backbone. PA is then transferred to the inner mitochondrial membrane to continue cardiolipin synthesis. Fourth, magnesium-dependent phosphatidate cytidylyltransferase catalyzes the conversion of PA into CDP-diacylglycerol. Fifth, CDP-diacylglycerol--glycerol-3-phosphate 3-phosphatidyltransferase synthesizes phosphatidylglycerophosphate (PGP). Sixth, phosphatidylglycerophosphatase and protein-tyrosine phosphatase dephosphorylates PGP to form phosphatidylglycerol (PG). Last, cardiolipin synthase catalyzes the synthesis of cardiolipin by transferring a phosphatidyl group from a second CDP-diacylglycerol to PG. It requires a divalent metal cation cofactor.

## Proteins
Glycerol-3-phosphate dehydrogenase [NAD(+)], cytoplasmic (GPD1, Q5EA88); Glycerol-3-phosphate dehydrogenase [NAD(+)], cytoplasmic (GPD1, Q2HJE6); Phosphatidate cytidylyltransferase 2 (CDS2, A0JNC1); CDP-diacylglycerol--glycerol-3-phosphate 3-phosphatidyltransferase, mitochondrial (PGS1, Q2KJ28); Glycerol-3-phosphate acyltransferase; 1-Acyl-sn-glycerol-3-phosphate acyltransferase epsilon; Phosphatidylglycerophosphatase and protein-tyrosine phosphatase 1; Cardiolipin synthase

## Genes in the diagram
GPAM, AGPAT4, PTPMT1, CRLS1

## Metabolites
CDP-DG(i-13:0/i-21:0); Coenzyme A; Cytidine monophosphate; Cytidine triphosphate; Dihydroxyacetone phosphate; Glycerol 3-phosphate; Hydrogen Ion; Isoheneicosanoyl-CoA; Isotridecanoyl-CoA; LysoPA(i-13:0/0:0); NAD; NADH; PA(i-13:0/i-21:0); PG(16:0/16:0); PGP(i-13:0/i-21:0); Phosphate; Pyrophosphate; Water

## Reactions among these elements
1. Dihydroxyacetone phosphate + NADH => Glycerol 3-phosphate + NAD; catalysed by Glycerol-3-phosphate dehydrogenase [NAD(+)], cytoplasmic (GPD1)
2. Isotridecanoyl-CoA + Glycerol 3-phosphate => Coenzyme A + LysoPA(i-13:0/0:0); catalysed by Glycerol-3-phosphate acyltransferase
3. LysoPA(i-13:0/0:0) + Isoheneicosanoyl-CoA => PA(i-13:0/i-21:0) + Coenzyme A; catalysed by 1-Acyl-sn-glycerol-3-phosphate acyltransferase epsilon
4. Cytidine triphosphate + PA(i-13:0/i-21:0) => Pyrophosphate + CDP-DG(i-13:0/i-21:0); catalysed by Phosphatidate cytidylyltransferase 2
5. CDP-DG(i-13:0/i-21:0) + Glycerol 3-phosphate => PGP(i-13:0/i-21:0) + Cytidine monophosphate; catalysed by CDP-diacylglycerol--glycerol-3-phosphate 3-phosphatidyltransferase, mitochondrial

## References
PMID 16305752, PMID 16276094, PMID 19393038